Path2Models BMID000000141510: Betalain biosynthesis
Organism: Yersinia pestis (strain Pestoides F)
1 reaction and 1 gene.
The model assigns no subsystems; reactions are grouped by the KEGG pathway of their KEGG reaction, so a group may be only a fragment of its pathway. Arrows are two-way because the pipeline did not curate directions.

1. 3,4-Dihydroxy-L-phenylalanine carboxy-lyase, EC 4.1.1.25, 4.1.1.28
   H(+) + L-dopa zwitterion <=> CO(2) + dopamine  (intracellular)
   Genes: YPDSF_2502